Ubiquinone and other terpenoid-quinone biosynthesis in Loigolactobacillus coryniformis subsp. coryniformis CECT 5711
Subsystem of Lactobacillus coryniformis subsp. coryniformis CECT 5711 (Tjmoutinho/Lactobacillus), a genome-scale metabolic model of Loigolactobacillus coryniformis subsp. coryniformis CECT 5711. It holds 12 reactions and 9 genes.
The model file names no subsystems; reactions are grouped by the subsystem or pathway that their identifiers have in BiGG, VMH, KEGG or MetaCyc, so a group may be only a fragment of its pathway.

- 2-Oxoglutarate + L-Tyrosine <-> L-Glutamate + p-hydroxyphenylpyruvate in the cytosol. L-Tyrosine:2-oxoglutarate aminotransferase (EC 2.6.1.1, 2.6.1.5, 2.6.1.57), encoded by (1185325_._3_._peg_._1037 or 1185325_._3_._peg_._1889 or 1185325_._3_._peg_._981) or 1185325_._3_._peg_._1104.
- ATP + CoA + Succinylbenzoate -> PPi + AMP + H+ + Succinylbenzoyl-CoA in the cytosol. O-Succinylbenzoate:CoA ligase (AMP-forming) (EC 6.2.1.26), encoded by 1185325_._3_._peg_._2702.
- H+ + Succinylbenzoyl-CoA -> H2O + 1,4-Dihydroxy-2-naphthoyl-CoA in the cytosol. 4-(2-carboxyphenyl)-4-oxobutanoyl-CoA dehydratase (cyclizing) (EC 4.1.3.36), encoded by 1185325_._3_._peg_._2703.
- Chorismate <-> Isochorismate in the cytosol. Chorismate hydroxymutase (EC 5.4.4.2, 5.4.99.6), encoded by 1185325_._3_._peg_._313 or 1185325_._3_._peg_._313 or 1185325_._3_._peg_._313.
- 2-Oxoglutarate + H+ + Isochorismate -> CO2 + 2-Succinyl-5-enolpyruvyl-6-hydroxy-3-cyclohexene-1-carboxylate in the cytosol. 2-succinyl-5-enolpyruvyl-6-hydroxy-3-cyclohexene-1-carboxylate synthase (EC 2.2.1.9), encoded by 1185325_._3_._peg_._312.
- 2-Succinyl-5-enolpyruvyl-6-hydroxy-3-cyclohexene-1-carboxylate -> Pyruvate + SHCHC in the cytosol. 2-succinyl-6-hydroxy-2,4-cyclohexadiene-1-carboxylate synthase (EC 4.2.99.20), encoded by 1185325_._3_._peg_._311.
- 4-Hydroxybenzoate + Farnesylfarnesylgeraniol -> PPi + H+ + 3-Octaprenyl-4-hydroxybenzoate in the cytosol. all-trans-octaprenyl-diphosphate:4-hydroxybenzoate 3-octaprenyltransferase (EC 2.5.1.-, 2.5.1.39), no gene assigned.
- H+ + 3-Octaprenyl-4-hydroxybenzoate -> CO2 + 2-Octaprenylphenol in the cytosol. 3-octaprenyl-4-hydroxybenzoate carboxy-lyase (EC 4.1.1.-), no gene assigned.
- S-Adenosyl-L-methionine + 2-Octaprenyl-6-hydroxyphenol -> S-Adenosyl-homocysteine + H+ + 2-Octaprenyl-6-methoxyphenol in the cytosol. S-adenosyl-L-methionine:3-(all-trans-octaprenyl)benzene-1,2-diol 2-O-methyltransferase (EC 2.1.1.222), no gene assigned.
- S-Adenosyl-L-methionine + 2-Octaprenyl-6-methoxy-1,4-benzoquinone -> S-Adenosyl-homocysteine + H+ + 2-Octaprenyl-3-methyl-6-methoxy-1,4-benzoquinone in the cytosol. rxn03397_c (EC 2.1.1.201), no gene assigned.
- NADPH + O2 + H+ + 2-Octaprenyl-3-methyl-6-methoxy-1,4-benzoquinone -> H2O + NADP + 2-Octaprenyl-3-methyl-5-hydroxy-6-methoxy-1,4-benzoquinone in the cytosol. 2-Octaprenyl-3-methyl-6-methoxy-1,4-benzoquinone ,NADPH2:oxygen oxidoreductase (EC 1.14.13.-), no gene assigned.
- S-Adenosyl-L-methionine + 2-Octaprenyl-3-methyl-5-hydroxy-6-methoxy-1,4-benzoquinone -> S-Adenosyl-homocysteine + H+ + Ubiquinone-8 in the cytosol. 3-demethylubiquinone-9 3-o-methyltransferase (EC 2.1.1.64), no gene assigned.